One subsystem of 76123.5 (emmamglass/PATHGENN), a genome-scale metabolic model of Hoylesella enoeca: 5 reactions and 11 genes.
The model file names no subsystems; reactions are grouped by the subsystem or pathway that their identifiers have in BiGG, VMH, KEGG or MetaCyc, so a group may be only a fragment of its pathway.
Gene identifiers with a prefix, such as caba:SBC2_75270, appear to be sequence matches in KEGG and can belong to other species.

- Succinate + Q <=> Fumarate + QH2 in the cytosol. Complex_II (EC 1.3.5.1), encoded by caba:SBC2_75270 or peo:AS203_11945 or peo:AS203_11950 or peo:AS203_11940.
- L-Malate <=> H2O + Fumarate in the cytosol. Fumarate Hydratase (EC 4.2.1.2), encoded by peo:AS203_06530.
- L-Malate + NAD <=> Oxaloacetate + NADH + H+ in the cytosol. Malate Dehydrogenase (Nad) (EC 1.1.1.299, 1.1.1.37), encoded by peo:AS203_10025.
- H2CO3 + ATP + Pyruvate => ADP + Phosphate + Oxaloacetate + H+ in the cytosol. Pyruvic Carboxylase (EC 6.4.1.1), encoded by pit:PIN17_A1140 or pdt:Prede_1608 or sgp:SpiGrapes_1394.
- ATP + CoA + Succinate <=> ADP + Phosphate + Succinyl-CoA in the cytosol. Succinate Thiokinase (EC 6.2.1.5), encoded by peo:AS203_11990 or peo:AS203_11995.

Subsystem: Citrate cycle (TCA cycle)